Galactose metabolism in Lactobacillus ultunensis DSM 16047
Subsystem of MegaModel for ASV01569 from 3 GCFs (ModelSEED/ProjectNotebooks), a genome-scale metabolic model of Lactobacillus ultunensis DSM 16047. It holds 4 reactions and 12 genes.
The model file names no subsystems; reactions are grouped by the subsystem or pathway that their identifiers have in BiGG, VMH, KEGG or MetaCyc, so a group may be only a fragment of its pathway.

- D-Glucose 1-phosphate + proton + UTP <-> UDPglucose + Diphosphate in the cytosol. UTP-Glucose-1-Phosphate Uridylyltransferase (EC 2.7.7.9), encoded by (525365.3.peg.1633 and 525365.3.peg.1639) or 525365.3.peg.680.
- Raffinose + Water -> D-Galactose + Sucrose in the cytosol. Raffinose galactohydrolase (EC 3.2.1.22), encoded by 525365.3.peg.1460 or (525365.3.peg.1482 and 525365.3.peg.1483) or 525365.3.peg.1723 or 525365.3.peg.391.
- ATP + D-Galactose -> D-galactopyranose 1-phosphate + ADP + proton in the cytosol. Galactokinase (EC 2.7.1.6), encoded by 525365.3.peg.1468.
- D-galactopyranose 1-phosphate + proton + UTP <-> UDP-D-galactose(2-) + Diphosphate in the cytosol. Galactose-1-Phosphate Uridylyltransferase (EC 2.7.7.10, 2.7.7.64), encoded by 525365.3.peg.1467 or 525365.3.peg.632 or 525365.3.peg.838.